Organism: Mus musculus
Category: Metabolic
Propagated by homology from PW017776

Description:
A triglyceride (TG, triacylglycerol, TAG, or triacylglyceride) is an ester derived from glycerol and three fatty acids. Triglycerides are the main constituents of body fat in humans and other animals, as well as vegetable fat. They are also present in the blood to enable the bidirectional transference of adipose fat and blood glucose from the liver, and are a major component of human skin oils. (Wikipedia) De novo biosynthesis of triglycerides is also known as the phosphatidic acid pathway, and it is mainly associated with the liver and adipose tissue. All membrane-localized enzymes are coloured dark green in the image. First, dihydroxyacetone phosphate (or glycerone phosphate) from glycolysis is used by the cytosolic enzyme glycerol-3-phosphate dehydrogenase [NAD(+)] to synthesize sn-glycerol 3-phosphate. Second, the mitochondrial outer membrane enzyme glycerol-3-phosphate acyltransferase esterifies an acyl-group to the sn-1 position of sn-glycerol 3-phosphate to form 1-acyl-sn-glycerol 3-phosphate (lysophosphatidic acid or LPA). The next three steps are localized to the endoplasmic reticulum membrane. The enzyme 1-acyl-sn-glycerol-3-phosphate acyltransferase converts LPA into phosphatidic acid (1,2-diacyl-sn-glycerol 3-phosphate) by esterifying an acyl-group to the sn-2 position of the glycerol backbone. Next, magnesium-dependent phosphatidate phosphatase catalyzes the conversion of phosphatidic acid into diacylglycerol. Last, the enzyme diacylglycerol O-acyltransferase synthesizes triacylglycerol from diacylglycerol and a fatty acyl-CoA.

Reactions among these elements:
1. Dihydroxyacetone phosphate + NADH => Glycerol 3-phosphate + NAD; enzyme: Glycerol-3-phosphate dehydrogenase [NAD(+)], cytoplasmic (Gpd1)
2. Tetradecanoyl-CoA  + Glycerol 3-phosphate => Coenzyme A + LysoPA(14:0/0:0); enzyme: Glycerol-3-phosphate acyltransferase (Gpam), glycerol-3-phosphate acyltransferase
3. LysoPA(14:0/0:0) + Docosahexaenoyl-CoA => Coenzyme A + PA(14:0/22:6(4Z,7Z,10Z,13Z,16Z,19Z)); enzyme: 1-Acyl-sn-glycerol-3-phosphate acyltransferase (Agpat2)
4. PA(14:0/22:6(4Z,7Z,10Z,13Z,16Z,19Z)) + Water => DG(14:0/22:6(4Z,7Z,10Z,13Z,16Z,19Z)/0:0) + Phosphate; enzyme: Phosphatidate phosphatase (Lpin1)
5. DG(14:0/22:6(4Z,7Z,10Z,13Z,16Z,19Z)/0:0) + Docosanoyl-CoA => TG(14:0/22:6(4Z,7Z,10Z,13Z,16Z,19Z)/22:0) + Coenzyme A; enzyme: Diacylglycerol O-acyltransferase

Proteins:
Glycerol-3-phosphate dehydrogenase [NAD(+)], cytoplasmic (Gpd1, P13707)

Metabolites:
Coenzyme A; DG(14:0/22:6(4Z,7Z,10Z,13Z,16Z,19Z)/0:0); Dihydroxyacetone phosphate; Docosahexaenoyl-CoA; Docosanoyl-CoA; Glycerol 3-phosphate; Hydrogen Ion; LysoPA(14:0/0:0); NAD; NADH; PA(14:0/22:6(4Z,7Z,10Z,13Z,16Z,19Z)); Phosphate; Tetradecanoyl-CoA ; TG(14:0/22:6(4Z,7Z,10Z,13Z,16Z,19Z)/22:0); Water

Pathway: De Novo Triacylglycerol Biosynthesis TG(14:0/22:6(4Z,7Z,10Z,13Z,16Z,19Z)/22:0) (PW133898)